EMBL GEMs Atopobium vaginae DSM 15829: Exchange and demand reactions
Organism: Atopobium vaginae DSM 15829
97 reactions.

Boundary reactions, extracellular space, both ways: D-Glucose; H2O; Meso-2,6-Diaminoheptanedioate; H+; 2-Phosphoglycolate; L-Leucine; L-alanine-D-glutamate-meso-2,6-diaminoheptanedioate; 4-Aminobenzoate; L-Alanine; Chloride; L-alanine-D-glutamate-meso-2,6-diaminoheptanedioate-D-alanine; 5-Methylthio-D-ribose; 6-Phospho-D-gluconate; Acetaldehyde; N-Acetyl-D-glucosamine; Choline; Phosphate; Riboflavin; Adenosine; Ammonium; Adenine; L-Cysteine; D-Alanine; L-Glutamine; L-Serine; L-Threonine; L-Arginine; Cys-Gly; Maltose; N-Acetyl-D-glucosamine(anhydrous)N-Acetylmuramic acid; Ornithine; L-Ascorbate; Potassium; Benzoate; Calcium; Citrate; L-Citrulline; Magnesium; Mn2+; Co2+; Zinc; Succinate; CO2; Cu2+; O2; L-Glutamate; Cytidine; Deoxyribose; Fe2+; Folate; D-Fructose; Fumarate; Glycerophosphoglycerol; Galactitol; D-Glyceraldehyde; Glycine betaine; Glycolate; Glycerol; Guanine; Hydrogen sulfide; L-Histidine; 4-Hydroxyphenylacetate; Hypoxanthine; L-Isoleucine; L-Lactate; Two linked disacharide pentapeptide murein units (uncrosslinked, middle of chain); Two disacharide linked murein units, pentapeptide crosslinked tetrapeptide (A2pm->D-ala) (middle of chain); Three disacharide linked murein units (pentapeptide crosslinked tetrapeptide (A2pm->D-ala) tetrapeptide corsslinked tetrapeptide (A2pm->D-ala)) (middle of chain); Two disacharide linked murein units, tetrapeptide corsslinked tetrapeptide (A2pm->D-ala) (middle of chain); Three disacharide linked murein units (tetrapeptide crosslinked tetrapeptide (A2pm->D-ala) & tetrapeptide corsslinked tetrapeptide (A2pm->D-ala)) (middle of chain); Two linked disacharide pentapeptide and tetrapeptide murein units (uncrosslinked, middle of chain); Two linked disacharide tetrapeptide murein units (uncrosslinked, middle of chain); Two linked disacharide tetrapeptide and tripeptide murein units (uncrosslinked, middle of chain); Two linked disacharide pentapeptide and tripeptide murein units (uncrosslinked, middle of chain); Melibiose; L-Methionine; Undecaprenyl diphosphate; Nicotinamide; Nitrite; Nitrate; Undecaprenyl diphosphate galactose-rhamnose-mannose-abequose-acetyl; O-Phospho-L-serine; Putrescine; Pyridoxamine; L-Valine; Raffinose; Spermidine; Urea; Sulfur; Sucrose; Thiamin; Trehalose; Undecaprenyl phosphate; Uracil; Xanthosine.

Boundary reactions, cytosol, leaves the system: 5'-deoxyribose; (2R,4S)-2-methyl-2,3,3,4-tetrahydroxytetrahydrofuran.